UTI89 (PaulineGHG/aucomana): chitin degradation III (Serratia)
Organism: an organism or community that the file does not name
3 reactions and 3 genes.

1. putative lipoprotein
   chitin + H2O => 2 a chitodextrin  (cytosol)
   Genes: (UTI89_C3793) or (UTI89_C1846)

2. probable bifunctional chitinase/lysozyme
   a chitodextrin + H2O => N,N'-diacetylchitobiose  (cytosol)
   Genes: UTI89_C3793

3. N,N'-diacetylchitobiose β-N-acetylglucosaminidase
   N,N'-diacetylchitobiose + H2O => 2 N-Acetyl-D-glucosamine  (cytosol)
   Genes: UTI89_C1235

Genes: UTI89_C3793, UTI89_C1846, UTI89_C1235